A KEGG organism pathway
Organism: Micromonospora carbonacea (Prokaryotes > Bacteria > Actinomycetota > Micromonospora)
Genes are placed on KEGG's reference pathway by orthology. The organism may not use every step.

Reaction sequence 1
Step 1: Pyruvate => (S)-2-Acetolactate. (S)-2-Acetolactate + CO2 <=> 2 Pyruvate (R00226, EC 2.2.1.6). Catalysed by acetolactate synthase I/II/III large subunit: HXZ27_07725; acetolactate synthase I/III small subunit: ilvN (HXZ27_07730).
Step 2: (S)-2-Acetolactate <=> 3-Hydroxy-3-methyl-2-oxobutanoic acid (R05071, EC 1.1.1.86). Catalysed by ketol-acid reductoisomerase: ilvC (HXZ27_07735).
Step 3: 3-Hydroxy-3-methyl-2-oxobutanoic acid => (R)-2,3-Dihydroxy-3-methylbutanoate. (R)-2,3-Dihydroxy-3-methylbutanoate + NADP+ <=> 3-Hydroxy-3-methyl-2-oxobutanoic acid + NADPH + H+ (R04440, EC 1.1.1.86). Catalysed by ketol-acid reductoisomerase: ilvC.
- Alternative to steps 2-3: (S)-2-Acetolactate => (R)-2,3-Dihydroxy-3-methylbutanoate. (R)-2,3-Dihydroxy-3-methylbutanoate + NADP+ <=> (S)-2-Acetolactate + NADPH + H+ (R04439, EC 1.1.1.86). Catalysed by ketol-acid reductoisomerase: ilvC.
Step 4: (R)-2,3-Dihydroxy-3-methylbutanoate => 3-Methyl-2-oxobutanoic acid. (R)-2,3-Dihydroxy-3-methylbutanoate <=> 3-Methyl-2-oxobutanoic acid + H2O (R04441, EC 4.2.1.9). Catalysed by dihydroxy-acid dehydratase: ilvD (HXZ27_07715).
Step 5: 3-Methyl-2-oxobutanoic acid <=> L-Valine. L-Valine + 2-Oxoglutarate <=> 3-Methyl-2-oxobutanoic acid + L-Glutamate (R01214, EC 2.6.1.42). Catalysed by branched-chain amino acid aminotransferase: HXZ27_07760, HXZ27_30055.
Step 6: New starting compound: 2-Oxobutanoate => (S)-2-Aceto-2-hydroxybutanoate. Pyruvate + 2-Oxobutanoate <=> (S)-2-Aceto-2-hydroxybutanoate + CO2 (R08648, EC 2.2.1.6). Catalysed by acetolactate synthase I/II/III large subunit: HXZ27_07725; acetolactate synthase I/III small subunit: ilvN.
Step 7: (S)-2-Aceto-2-hydroxybutanoate <=> (R)-3-Hydroxy-3-methyl-2-oxopentanoate (R05069, EC 1.1.1.86). Catalysed by ketol-acid reductoisomerase: ilvC.
Step 8: (R)-3-Hydroxy-3-methyl-2-oxopentanoate => (R)-2,3-Dihydroxy-3-methylpentanoate. (R)-2,3-Dihydroxy-3-methylpentanoate + NADP+ <=> (R)-3-Hydroxy-3-methyl-2-oxopentanoate + NADPH + H+ (R05068, EC 1.1.1.86). Catalysed by ketol-acid reductoisomerase: ilvC.
Step 9: (R)-2,3-Dihydroxy-3-methylpentanoate => (S)-3-Methyl-2-oxopentanoic acid. (R)-2,3-Dihydroxy-3-methylpentanoate <=> (S)-3-Methyl-2-oxopentanoic acid + H2O (R05070, EC 4.2.1.9). Catalysed by dihydroxy-acid dehydratase: ilvD.
Step 10: (S)-3-Methyl-2-oxopentanoic acid <=> L-Isoleucine. L-Isoleucine + 2-Oxoglutarate <=> (S)-3-Methyl-2-oxopentanoic acid + L-Glutamate (R02199, EC 2.6.1.42). Catalysed by branched-chain amino acid aminotransferase: HXZ27_07760, HXZ27_30055.

Reaction sequence 2
Step 1: L-Aspartate => 4-Phospho-L-aspartate. ATP + L-Aspartate <=> ADP + 4-Phospho-L-aspartate (R00480, EC 2.7.2.4). Catalysed by aspartate kinase: HXZ27_29695.
Step 2: 4-Phospho-L-aspartate => L-Aspartate 4-semialdehyde. L-Aspartate 4-semialdehyde + Orthophosphate + NADP+ <=> 4-Phospho-L-aspartate + NADPH + H+ (R02291, EC 1.2.1.11). Catalysed by aspartate-semialdehyde dehydrogenase: HXZ27_25420, HXZ27_29690.
Step 3: L-Aspartate 4-semialdehyde => (2S,4S)-4-Hydroxy-2,3,4,5-tetrahydrodipicolinate. L-Aspartate 4-semialdehyde + Pyruvate <=> (2S,4S)-4-Hydroxy-2,3,4,5-tetrahydrodipicolinate + H2O (R10147, EC 4.3.3.7). Catalysed by 4-hydroxy-tetrahydrodipicolinate synthase: dapA (HXZ27_08750).
Step 4: (2S,4S)-4-Hydroxy-2,3,4,5-tetrahydrodipicolinate => 2,3,4,5-Tetrahydrodipicolinate. 2,3,4,5-Tetrahydrodipicolinate + NAD+ + H2O <=> (2S,4S)-4-Hydroxy-2,3,4,5-tetrahydrodipicolinate + NADH + H+ (R04198, EC 1.17.1.8). Catalysed by 4-hydroxy-tetrahydrodipicolinate reductase: HXZ27_08680. Alternatively: 2,3,4,5-Tetrahydrodipicolinate + NADP+ + H2O <=> (2S,4S)-4-Hydroxy-2,3,4,5-tetrahydrodipicolinate + NADPH + H+ (R04199, EC 1.17.1.8). Catalysed by 4-hydroxy-tetrahydrodipicolinate reductase: HXZ27_08680.
Step 5: 2,3,4,5-Tetrahydrodipicolinate => N-Succinyl-2-L-amino-6-oxoheptanedioate. Succinyl-CoA + 2,3,4,5-Tetrahydrodipicolinate + H2O <=> CoA + N-Succinyl-2-L-amino-6-oxoheptanedioate (R04365, EC 2.3.1.117). Catalysed by 2,3,4,5-tetrahydropyridine-2,6-dicarboxylate N-succinyltransferase: dapD (HXZ27_26655).
Step 6: N-Succinyl-2-L-amino-6-oxoheptanedioate => N-Succinyl-LL-2,6-diaminoheptanedioate. N-Succinyl-LL-2,6-diaminoheptanedioate + 2-Oxoglutarate <=> N-Succinyl-2-L-amino-6-oxoheptanedioate + L-Glutamate (R04475, EC 2.6.1.17). Catalysed by acetylornithine/N-succinyldiaminopimelate aminotransferase: HXZ27_20310; N-succinyldiaminopimelate aminotransferase: HXZ27_27295.
Step 7: N-Succinyl-LL-2,6-diaminoheptanedioate => LL-2,6-Diaminoheptanedioate. N-Succinyl-LL-2,6-diaminoheptanedioate + H2O <=> Succinate + LL-2,6-Diaminoheptanedioate (R02734, EC 3.5.1.18). Catalysed by succinyl-diaminopimelate desuccinylase: HXZ27_26650.
Step 8: LL-2,6-Diaminoheptanedioate <=> meso-2,6-Diaminoheptanedioate (R02735, EC 5.1.1.7). Catalysed by diaminopimelate epimerase: HXZ27_09080.
Step 9: meso-2,6-Diaminoheptanedioate => L-Lysine. meso-2,6-Diaminoheptanedioate <=> L-Lysine + CO2 (R00451, EC 4.1.1.20). Catalysed by diaminopimelate decarboxylase: HXZ27_03345, lysA (HXZ27_25965).

Reaction sequence 3
Step 1: 5-Phospho-alpha-D-ribose 1-diphosphate => 1-(5-Phospho-D-ribosyl)-ATP. 1-(5-Phospho-D-ribosyl)-ATP + Diphosphate <=> ATP + 5-Phospho-alpha-D-ribose 1-diphosphate (R01071, EC 2.4.2.17). Catalysed by ATP phosphoribosyltransferase: HXZ27_20390.
Step 2: 1-(5-Phospho-D-ribosyl)-ATP => Phosphoribosyl-AMP. 1-(5-Phospho-D-ribosyl)-ATP + H2O <=> Phosphoribosyl-AMP + Diphosphate (R04035, EC 3.6.1.31). Catalysed by phosphoribosyl-ATP pyrophosphohydrolase: HXZ27_20395.
Step 3: Phosphoribosyl-AMP => 5-(5-Phospho-D-ribosylaminoformimino)-1-(5-phosphoribosyl)-imidazole-4-carboxamide. Phosphoribosyl-AMP + H2O <=> 5-(5-Phospho-D-ribosylaminoformimino)-1-(5-phosphoribosyl)-imidazole-4-carboxamide (R04037, EC 3.5.4.19). Catalysed by phosphoribosyl-AMP cyclohydrolase: hisI (HXZ27_22450).
Step 4: 5-(5-Phospho-D-ribosylaminoformimino)-1-(5-phosphoribosyl)-imidazole-4-carboxamide <=> N-(5'-Phospho-D-1'-ribulosylformimino)-5-amino-1-(5''-phospho-D-ribosyl)-4-imidazolecarboxamide (R04640, EC 5.3.1.16). Catalysed by phosphoribosyl isomerase A: priA (HXZ27_22545).
Step 5: N-(5'-Phospho-D-1'-ribulosylformimino)-5-amino-1-(5''-phospho-D-ribosyl)-4-imidazolecarboxamide => D-erythro-1-(Imidazol-4-yl)glycerol 3-phosphate. N-(5'-Phospho-D-1'-ribulosylformimino)-5-amino-1-(5''-phospho-D-ribosyl)-4-imidazolecarboxamide + L-Glutamine <=> D-erythro-1-(Imidazol-4-yl)glycerol 3-phosphate + 1-(5'-Phosphoribosyl)-5-amino-4-imidazolecarboxamide + L-Glutamate (R04558, EC 4.3.2.10). Catalysed by imidazole glycerol-phosphate synthase subunit HisF: hisF (HXZ27_22520); imidazole glycerol-phosphate synthase subunit HisH: hisH (HXZ27_22555).
Step 6: D-erythro-1-(Imidazol-4-yl)glycerol 3-phosphate => 3-(Imidazol-4-yl)-2-oxopropyl phosphate. D-erythro-1-(Imidazol-4-yl)glycerol 3-phosphate <=> 3-(Imidazol-4-yl)-2-oxopropyl phosphate + H2O (R03457, EC 4.2.1.19). Catalysed by imidazoleglycerol-phosphate dehydratase: hisB (HXZ27_22565).
Step 7: 3-(Imidazol-4-yl)-2-oxopropyl phosphate => L-Histidinol phosphate. L-Histidinol phosphate + 2-Oxoglutarate <=> 3-(Imidazol-4-yl)-2-oxopropyl phosphate + L-Glutamate (R03243, EC 2.6.1.9). Catalysed by histidinol-phosphate aminotransferase: HXZ27_22570, HXZ27_25155, hisC (HXZ27_29060).
Step 8: L-Histidinol phosphate => L-Histidinol. L-Histidinol phosphate + H2O <=> L-Histidinol + Orthophosphate (R03013, EC 3.1.3.15). Catalysed by histidinol-phosphatase: hisN (HXZ27_26415).
Step 9: L-Histidinol => L-Histidinal. L-Histidinol + NAD+ <=> L-Histidinal + NADH + H+ (R03012, EC 1.1.1.23). Catalysed by histidinol dehydrogenase: hisD (HXZ27_22575).
Step 10: L-Histidinal => L-Histidine. L-Histidinal + H2O + NAD+ <=> L-Histidine + NADH + H+ (R01163, EC 1.1.1.23). Catalysed by histidinol dehydrogenase: hisD.

Reaction sequence 4
Step 1: Glycerone phosphate <=> D-Glyceraldehyde 3-phosphate. D-Glyceraldehyde 3-phosphate <=> Glycerone phosphate (R01015, EC 5.3.1.1). Catalysed by triosephosphate isomerase (TIM): HXZ27_21960.
Step 2: D-Glyceraldehyde 3-phosphate <=> 3-Phospho-D-glyceroyl phosphate. D-Glyceraldehyde 3-phosphate + Orthophosphate + NAD+ <=> 3-Phospho-D-glyceroyl phosphate + NADH + H+ (R01061, EC 1.2.1.12). Catalysed by glyceraldehyde 3-phosphate dehydrogenase (phosphorylating): gap (HXZ27_21970).
Step 3: 3-Phospho-D-glyceroyl phosphate <=> 3-Phospho-D-glycerate. ATP + 3-Phospho-D-glycerate <=> ADP + 3-Phospho-D-glyceroyl phosphate (R01512, EC 2.7.2.3). Catalysed by phosphoglycerate kinase: HXZ27_21965.
Step 4: 3-Phospho-D-glycerate <=> 2-Phospho-D-glycerate. 2-Phospho-D-glycerate <=> 3-Phospho-D-glycerate (R01518, EC 5.4.2.11). Catalysed by 2,3-bisphosphoglycerate-dependent phosphoglycerate mutase: HXZ27_16890, HXZ27_28360; 2,3-bisphosphoglycerate-dependent phosphoglycerate mutase: HXZ27_05880, HXZ27_18315, HXZ27_26845.
Step 5: 2-Phospho-D-glycerate <=> Phosphoenolpyruvate. 2-Phospho-D-glycerate <=> Phosphoenolpyruvate + H2O (R00658, EC 4.2.1.11). Catalysed by enolase 1/2/3: eno (HXZ27_05315).
Step 6: Phosphoenolpyruvate => Pyruvate. ATP + Pyruvate <=> ADP + Phosphoenolpyruvate (R00200, EC 2.7.1.40). Catalysed by pyruvate kinase: pyk (HXZ27_22285).

Reaction sequence 5
Step 1: L-Aspartate => 4-Phospho-L-aspartate. Reaction R00480 (HXZ27_29695), as in step 1 of reaction sequence 2.
Step 2: 4-Phospho-L-aspartate => L-Aspartate 4-semialdehyde. Reaction R02291 (HXZ27_25420, HXZ27_29690), as in step 2 of reaction sequence 2.
Step 3: L-Aspartate 4-semialdehyde => L-Homoserine. L-Homoserine + NAD+ <=> L-Aspartate 4-semialdehyde + NADH + H+ (R01773, EC 1.1.1.3). Catalysed by homoserine dehydrogenase: HXZ27_25960. Alternatively: L-Homoserine + NADP+ <=> L-Aspartate 4-semialdehyde + NADPH + H+ (R01775, EC 1.1.1.3). Catalysed by homoserine dehydrogenase: HXZ27_25960.
Step 4: L-Homoserine => O-Phospho-L-homoserine. ATP + L-Homoserine <=> ADP + O-Phospho-L-homoserine (R01771, EC 2.7.1.39). Catalysed by homoserine kinase: HXZ27_25930; homoserine kinase type II: HXZ27_12955.
Step 5: O-Phospho-L-homoserine => L-Threonine. O-Phospho-L-homoserine + H2O <=> L-Threonine + Orthophosphate (R01466, EC 4.2.3.1). Catalysed by threonine synthase: HXZ27_07050, HXZ27_25955, HXZ27_28745.

Reaction sequence 6
Step 1: L-Glutamate => N-Acetyl-L-glutamate. Acetyl-CoA + L-Glutamate <=> CoA + N-Acetyl-L-glutamate (R00259, EC 2.3.1.1). Catalysed by amino-acid N-acetyltransferase: HXZ27_05330; glutamate N-acetyltransferase / amino-acid N-acetyltransferase: argJ (HXZ27_20320); N-acetylglutamate synthase: HXZ27_26700.
Step 2: N-Acetyl-L-glutamate => N-Acetyl-L-glutamate 5-phosphate. ATP + N-Acetyl-L-glutamate <=> ADP + N-Acetyl-L-glutamate 5-phosphate (R02649, EC 2.7.2.8). Catalysed by acetylglutamate kinase: argB (HXZ27_20315).
Step 3: N-Acetyl-L-glutamate 5-phosphate => N-Acetyl-L-glutamate 5-semialdehyde. N-Acetyl-L-glutamate 5-semialdehyde + Orthophosphate + NADP+ <=> N-Acetyl-L-glutamate 5-phosphate + NADPH + H+ (R03443, EC 1.2.1.38). Catalysed by N-acetyl-gamma-glutamyl-phosphate reductase: HXZ27_20325.
Step 4: N-Acetyl-L-glutamate 5-semialdehyde => N-Acetylornithine. N-Acetylornithine + 2-Oxoglutarate <=> N-Acetyl-L-glutamate 5-semialdehyde + L-Glutamate (R02283, EC 2.6.1.11). Catalysed by acetylornithine/N-succinyldiaminopimelate aminotransferase: HXZ27_20310.
Step 5: N-Acetylornithine => L-Ornithine. N-Acetylornithine + L-Glutamate <=> L-Ornithine + N-Acetyl-L-glutamate (R02282, EC 2.3.1.35). Catalysed by glutamate N-acetyltransferase / amino-acid N-acetyltransferase: argJ.

Reaction sequence 7
Step 1: D-Fructose 6-phosphate + D-Glyceraldehyde 3-phosphate <=> D-Erythrose 4-phosphate + D-Xylulose 5-phosphate (R01067, EC 2.2.1.1). Catalysed by transketolase: HXZ27_10440, HXZ27_10445, HXZ27_21920.
Step 2: D-Erythrose 4-phosphate + D-Fructose 6-phosphate <=> Sedoheptulose 7-phosphate + D-Glyceraldehyde 3-phosphate. Sedoheptulose 7-phosphate + D-Glyceraldehyde 3-phosphate <=> D-Erythrose 4-phosphate + D-Fructose 6-phosphate (R08575, EC 2.2.1.2). Catalysed by transaldolase: tal (HXZ27_21925).
Step 3: Sedoheptulose 7-phosphate + D-Glyceraldehyde 3-phosphate <=> D-Ribose 5-phosphate + D-Xylulose 5-phosphate (R01641, EC 2.2.1.1). Catalysed by transketolase: HXZ27_10440, HXZ27_10445, HXZ27_21920.
Step 4: D-Xylulose 5-phosphate <=> D-Ribulose 5-phosphate. D-Ribulose 5-phosphate <=> D-Xylulose 5-phosphate (R01529, EC 5.1.3.1). Catalysed by ribulose-phosphate 3-epimerase: rpe (HXZ27_20465).
Step 5: D-Ribulose 5-phosphate <=> D-Ribose 5-phosphate. D-Ribose 5-phosphate <=> D-Ribulose 5-phosphate (R01056, EC 5.3.1.6). Catalysed by ribose 5-phosphate isomerase B: HXZ27_24985.

Reaction sequence 8
Step 1: Oxaloacetate + Acetyl-CoA => Citrate. Citrate + CoA <=> Acetyl-CoA + H2O + Oxaloacetate (R00351, EC 2.3.3.1). Catalysed by citrate synthase: HXZ27_02730, HXZ27_14805, HXZ27_17305.
Step 2: Citrate => Isocitrate. Citrate <=> cis-Aconitate + H2O (R01325, EC 4.2.1.3). Catalysed by aconitate hydratase: HXZ27_21720. Then: Isocitrate <=> cis-Aconitate + H2O (R01900, EC 4.2.1.3). Catalysed by aconitate hydratase: HXZ27_21720. Alternatively: Citrate <=> Isocitrate (R01324, EC 4.2.1.3). Catalysed by aconitate hydratase: HXZ27_21720.
Step 3: Isocitrate => 2-Oxoglutarate. Isocitrate + NADP+ <=> Oxalosuccinate + NADPH + H+ (R01899, EC 1.1.1.42). Catalysed by isocitrate dehydrogenase: HXZ27_26950. Then: Oxalosuccinate <=> 2-Oxoglutarate + CO2 (R00268, EC 1.1.1.42). Catalysed by isocitrate dehydrogenase: HXZ27_26950. Alternatively: Isocitrate + NADP+ <=> 2-Oxoglutarate + CO2 + NADPH + H+ (R00267, EC 1.1.1.42). Catalysed by isocitrate dehydrogenase: HXZ27_26950.

Reaction sequence 9
Step 1: L-Glutamate => L-Glutamyl 5-phosphate. ATP + L-Glutamate <=> ADP + L-Glutamyl 5-phosphate (R00239, EC 2.7.2.11). Catalysed by glutamate 5-kinase: HXZ27_27940.
Step 2: L-Glutamyl 5-phosphate => L-Glutamate 5-semialdehyde. L-Glutamate 5-semialdehyde + Orthophosphate + NADP+ <=> L-Glutamyl 5-phosphate + NADPH + H+ (R03313, EC 1.2.1.41). Catalysed by glutamate-5-semialdehyde dehydrogenase: HXZ27_27945.
Step 3: L-Glutamate 5-semialdehyde => (S)-1-Pyrroline-5-carboxylate. L-Glutamate 5-semialdehyde <=> (S)-1-Pyrroline-5-carboxylate + H2O (R03314). Non-enzymatic.
Step 4: (S)-1-Pyrroline-5-carboxylate => L-Proline. L-Proline + NADP+ <=> (S)-1-Pyrroline-5-carboxylate + NADPH + H+ (R01251, EC 1.5.1.2). Catalysed by pyrroline-5-carboxylate reductase: proC (HXZ27_22935).

Reaction sequence 10
Step 1: Carbamoyl phosphate + L-Ornithine => L-Citrulline. Carbamoyl phosphate + L-Ornithine <=> Orthophosphate + L-Citrulline (R01398, EC 2.1.3.3). Catalysed by ornithine carbamoyltransferase: argF (HXZ27_20305).
Step 2: L-Citrulline + L-Aspartate => N-(L-Arginino)succinate. ATP + L-Citrulline + L-Aspartate <=> AMP + Diphosphate + N-(L-Arginino)succinate (R01954, EC 6.3.4.5). Catalysed by argininosuccinate synthase: argG (HXZ27_21505).
Step 3: N-(L-Arginino)succinate => L-Arginine + Fumarate. N-(L-Arginino)succinate <=> Fumarate + L-Arginine (R01086, EC 4.3.2.1). Catalysed by argininosuccinate lyase: argH (HXZ27_20295), HXZ27_23860.

Reaction sequence 11
Step 1: L-Serine + L-Homocysteine => L-Cystathionine. L-Serine + L-Homocysteine <=> L-Cystathionine + H2O (R01290, EC 4.2.1.22). Catalysed by cystathionine beta-synthase: HXZ27_05460.
Step 2: L-Cystathionine => L-Cysteine. L-Cystathionine + H2O <=> L-Cysteine + Ammonia + 2-Oxobutanoate (R01001, EC 4.4.1.1). Catalysed by cystathionine gamma-lyase: HXZ27_07920.

Reaction sequence 12 (genes listed for only part of it)
Step 1: L-Aspartate => 4-Phospho-L-aspartate. Reaction R00480 (HXZ27_29695), as in step 1 of reaction sequence 2.
Step 2: 4-Phospho-L-aspartate => L-Aspartate 4-semialdehyde. Reaction R02291 (HXZ27_25420, HXZ27_29690), as in step 2 of reaction sequence 2.
Step 3: L-Aspartate 4-semialdehyde => L-Homoserine. Reaction R01773 (HXZ27_25960), as in step 3 of reaction sequence 5. Alternatively: Reaction R01775 (HXZ27_25960), as in step 3 of reaction sequence 5.
Step 4: L-Homoserine => O-Succinyl-L-homoserine. Reaction R01777. No gene is listed for this step.
Step 5: O-Succinyl-L-homoserine => L-Cystathionine. O-Succinyl-L-homoserine + L-Cysteine <=> L-Cystathionine + Succinate (R03260, EC 2.5.1.48). Catalysed by cystathionine gamma-synthase: HXZ27_05540.
Step 6: From the product of step 3: L-Homoserine => O-Phospho-L-homoserine. Reaction R01771 (HXZ27_25930, HXZ27_12955), as in step 4 of reaction sequence 5.
Step 7: O-Phospho-L-homoserine => L-Cystathionine. Reaction R13363. No gene is listed for this step.
Step 8: L-Cystathionine => L-Homocysteine. Reaction R01286. No gene is listed for this step.
Step 9: L-Homocysteine => L-Methionine. 5-Methyltetrahydrofolate + L-Homocysteine <=> Tetrahydrofolate + L-Methionine (R00946, EC 2.1.1.13). Catalysed by 5-methyltetrahydrofolate--homocysteine methyltransferase: metH (HXZ27_17685), metH (HXZ27_18010). Alternatively: 5-Methyltetrahydropteroyltri-L-glutamate + L-Homocysteine <=> Tetrahydropteroyltri-L-glutamate + L-Methionine (R04405, EC 2.1.1.14). Catalysed by 5-methyltetrahydropteroyltriglutamate--homocysteine methyltransferase: metE (HXZ27_03535).

Reaction sequence 13 (genes listed for only part of it)
Step 1: Phosphoenolpyruvate + D-Erythrose 4-phosphate => 2-Dehydro-3-deoxy-D-arabino-heptonate 7-phosphate. Phosphoenolpyruvate + D-Erythrose 4-phosphate + H2O <=> 2-Dehydro-3-deoxy-D-arabino-heptonate 7-phosphate + Orthophosphate (R01826, EC 2.5.1.54). Catalysed by 3-deoxy-7-phosphoheptulonate synthase: HXZ27_06235, HXZ27_22890, HXZ27_25440.
Step 2: 2-Dehydro-3-deoxy-D-arabino-heptonate 7-phosphate => 3-Dehydroquinate. 2-Dehydro-3-deoxy-D-arabino-heptonate 7-phosphate <=> 3-Dehydroquinate + Orthophosphate (R03083, EC 4.2.3.4). Catalysed by 3-dehydroquinate synthase: HXZ27_20590.
Step 3: 3-Dehydroquinate => 3-Dehydroshikimate. 3-Dehydroquinate <=> 3-Dehydroshikimate + H2O (R03084, EC 4.2.1.10). Catalysed by 3-dehydroquinate dehydratase II: aroQ (HXZ27_20585).
Step 4: 3-Dehydroshikimate => Shikimate. Reaction R02413. No gene is listed for this step.
Step 5: Shikimate => Shikimate 3-phosphate. ATP + Shikimate <=> ADP + Shikimate 3-phosphate (R02412, EC 2.7.1.71). Catalysed by shikimate kinase: HXZ27_20605.
Step 6: Shikimate 3-phosphate => 5-O-(1-Carboxyvinyl)-3-phosphoshikimate. Phosphoenolpyruvate + Shikimate 3-phosphate <=> Orthophosphate + 5-O-(1-Carboxyvinyl)-3-phosphoshikimate (R03460, EC 2.5.1.19). Catalysed by 3-phosphoshikimate 1-carboxyvinyltransferase: aroA (HXZ27_26405).
Step 7: 5-O-(1-Carboxyvinyl)-3-phosphoshikimate => Chorismate. 5-O-(1-Carboxyvinyl)-3-phosphoshikimate <=> Chorismate + Orthophosphate (R01714, EC 4.2.3.5). Catalysed by chorismate synthase: aroC (HXZ27_20610).

Reaction sequence 14
Step 1: Chorismate => Anthranilate. Chorismate + Ammonia <=> Anthranilate + Pyruvate + H2O (R00985, EC 4.1.3.27). Catalysed by anthranilate synthase component I: HXZ27_22445. Alternatively: Chorismate + L-Glutamine <=> Anthranilate + Pyruvate + L-Glutamate (R00986, EC 4.1.3.27). Catalysed by anthranilate synthase component I: HXZ27_22445.
Step 2: Anthranilate => N-(5-Phospho-D-ribosyl)anthranilate. N-(5-Phospho-D-ribosyl)anthranilate + Diphosphate <=> Anthranilate + 5-Phospho-alpha-D-ribose 1-diphosphate (R01073, EC 2.4.2.18). Catalysed by anthranilate phosphoribosyltransferase: trpD (HXZ27_23115).
Step 3: N-(5-Phospho-D-ribosyl)anthranilate <=> 1-(2-Carboxyphenylamino)-1-deoxy-D-ribulose 5-phosphate (R03509, EC 5.3.1.24). Catalysed by phosphoribosyl isomerase A: priA.
Step 4: 1-(2-Carboxyphenylamino)-1-deoxy-D-ribulose 5-phosphate => Indoleglycerol phosphate. 1-(2-Carboxyphenylamino)-1-deoxy-D-ribulose 5-phosphate <=> Indoleglycerol phosphate + CO2 + H2O (R03508, EC 4.1.1.48). Catalysed by indole-3-glycerol phosphate synthase: trpC (HXZ27_22430).
Step 5: Indoleglycerol phosphate => L-Tryptophan. L-Serine + Indoleglycerol phosphate <=> L-Tryptophan + D-Glyceraldehyde 3-phosphate + H2O (R02722, EC 4.2.1.20). Catalysed by tryptophan synthase alpha chain: HXZ27_22420; tryptophan synthase beta chain: trpB (HXZ27_22425).

Reaction sequence 15
Step 1: Chorismate <=> Prephenate (R01715, EC 5.4.99.5). Catalysed by chorismate mutase: HXZ27_27035.
Step 2: Prephenate => Phenylpyruvate. Prephenate <=> Phenylpyruvate + H2O + CO2 (R01373, EC 4.2.1.51). Catalysed by prephenate dehydratase: pheA (HXZ27_31300).
Step 3: Phenylpyruvate => L-Phenylalanine. L-Phenylalanine + 2-Oxoglutarate <=> Phenylpyruvate + L-Glutamate (R00694, EC 2.6.1.9). Catalysed by histidinol-phosphate aminotransferase: HXZ27_22570, HXZ27_25155, hisC.

Reaction sequence 16
Step 1: Chorismate => Prephenate. Reaction R01715 (HXZ27_27035), as in step 1 of reaction sequence 15.
Step 2: Prephenate => 3-(4-Hydroxyphenyl)pyruvate. Prephenate + NAD+ <=> 3-(4-Hydroxyphenyl)pyruvate + CO2 + NADH + H+ (R01728, EC 1.3.1.12). Catalysed by prephenate dehydrogenase: HXZ27_26685.
Step 3: 3-(4-Hydroxyphenyl)pyruvate => L-Tyrosine. L-Tyrosine + 2-Oxoglutarate <=> 3-(4-Hydroxyphenyl)pyruvate + L-Glutamate (R00734, EC 2.6.1.9). Catalysed by histidinol-phosphate aminotransferase: HXZ27_22570, HXZ27_25155, hisC.

Reaction sequence 17 (genes listed for only part of it)
Step 1: Pyruvate => (R)-2-Methylmalate. Reaction R07399. No gene is listed for this step.
Step 2: (R)-2-Methylmalate => 2-Methylmaleate. (R)-2-Methylmalate <=> 2-Methylmaleate + H2O (R03896, EC 4.2.1.35). Catalysed by 3-isopropylmalate/(R)-2-methylmalate dehydratase large subunit: leuC (HXZ27_07870); 3-isopropylmalate/(R)-2-methylmalate dehydratase small subunit: leuD (HXZ27_07875).
Step 3: 2-Methylmaleate => D-erythro-3-Methylmalate. 2-Methylmaleate + H2O <=> D-erythro-3-Methylmalate (R03898, EC 4.2.1.35). Catalysed by 3-isopropylmalate/(R)-2-methylmalate dehydratase large subunit: leuC; 3-isopropylmalate/(R)-2-methylmalate dehydratase small subunit: leuD.
Step 4: D-erythro-3-Methylmalate => 2-Oxobutanoate. 2-Oxobutanoate + CO2 + NADH + H+ <=> D-erythro-3-Methylmalate + NAD+ (R00994, EC 1.1.1.85). Catalysed by 3-isopropylmalate dehydrogenase: HXZ27_07755.

Reaction sequence 18 (genes listed for only part of it)
Step 1: 3-Phospho-D-glycerate <=> 3-Phosphonooxypyruvate. 3-Phospho-D-glycerate + NAD+ <=> 3-Phosphonooxypyruvate + NADH + H+ (R01513, EC 1.1.1.95). Catalysed by D-3-phosphoglycerate dehydrogenase / 2-oxoglutarate reductase: HXZ27_07740, HXZ27_16345.
Step 2: 3-Phosphonooxypyruvate <=> O-Phospho-L-serine. O-Phospho-L-serine + 2-Oxoglutarate <=> 3-Phosphonooxypyruvate + L-Glutamate (R04173, EC 2.6.1.52). Catalysed by phosphoserine aminotransferase: HXZ27_02725.
Step 3: O-Phospho-L-serine => L-Serine. Reaction R00582. No gene is listed for this step.

Reaction sequence 19 (genes listed for only part of it)
Step 1: D-Ribulose 5-phosphate + Formaldehyde <=> D-arabino-Hex-3-ulose 6-phosphate. Reaction R05338. No gene is listed for this step.
Step 2: D-arabino-Hex-3-ulose 6-phosphate <=> D-Fructose 6-phosphate. Reaction R05339. No gene is listed for this step.
Step 3: D-Fructose 6-phosphate <=> D-Fructose 1,6-bisphosphate. ATP + D-Fructose 6-phosphate <=> ADP + D-Fructose 1,6-bisphosphate (R00756, EC 2.7.1.11). Catalysed by ATP-dependent phosphofructokinase / diphosphate-dependent phosphofructokinase: HXZ27_22940.
Step 4: D-Fructose 1,6-bisphosphate <=> D-Glyceraldehyde 3-phosphate. D-Fructose 1,6-bisphosphate <=> Glycerone phosphate + D-Glyceraldehyde 3-phosphate (R01068, EC 4.1.2.13). Catalysed by fructose-bisphosphate aldolase, class II: fbaA (HXZ27_00695), HXZ27_10135; fructose-bisphosphate aldolase, class I: HXZ27_13400.

Further reactions
- L-Threonine => 2-Oxobutanoate. L-Threonine <=> 2-Oxobutanoate + Ammonia (R00996, EC 4.3.1.19). Catalysed by threonine dehydratase: HXZ27_01635, HXZ27_05550.
- L-Methionine => S-Adenosyl-L-methionine. Orthophosphate + Diphosphate + S-Adenosyl-L-methionine <=> ATP + L-Methionine + H2O (R00177, EC 2.5.1.6). Catalysed by S-adenosylmethionine synthetase: HXZ27_01370, HXZ27_06225, HXZ27_20505.
- S-Adenosyl-L-homocysteine => S-Ribosyl-L-homocysteine. S-Adenosyl-L-homocysteine + H2O <=> S-Ribosyl-L-homocysteine + Adenine (R00194, EC 3.2.2.9). Catalysed by adenosylhomocysteine nucleosidase: HXZ27_05610.
- L-Arogenate => L-Phenylalanine. L-Arogenate <=> L-Phenylalanine + H2O + CO2 (R00691, EC 4.2.1.51). Catalysed by prephenate dehydratase: pheA.
- O-Acetyl-L-serine + Hydrogen sulfide => L-Cysteine. O-Acetyl-L-serine + Hydrogen sulfide <=> L-Cysteine + Acetate (R00897, EC 2.5.1.47). Catalysed by cysteine synthase: HXZ27_01755.
- D-Ribose 5-phosphate => 5-Phospho-alpha-D-ribose 1-diphosphate. ATP + D-Ribose 5-phosphate <=> AMP + 5-Phospho-alpha-D-ribose 1-diphosphate (R01049, EC 2.7.6.1). Catalysed by ribose-phosphate pyrophosphokinase: HXZ27_04685.
- 3-Methyl-2-oxobutanoic acid => alpha-Isopropylmalate. alpha-Isopropylmalate + CoA <=> Acetyl-CoA + 3-Methyl-2-oxobutanoic acid + H2O (R01213, EC 2.3.3.13). Catalysed by 2-isopropylmalate synthase: HXZ27_07785, leuA (HXZ27_29710).
- alpha-Isopropylmalate => (2R,3S)-3-Isopropylmalate. (2R,3S)-3-Isopropylmalate <=> alpha-Isopropylmalate (R10170, EC 4.2.1.33). Catalysed by 3-isopropylmalate/(R)-2-methylmalate dehydratase large subunit: leuC; 3-isopropylmalate/(R)-2-methylmalate dehydratase small subunit: leuD.
- (2R,3S)-3-Isopropylmalate => 4-Methyl-2-oxopentanoate. (2R,3S)-3-Isopropylmalate + NAD+ <=> 4-Methyl-2-oxopentanoate + CO2 + NADH + H+ (R10052, EC 1.1.1.85). Catalysed by 3-isopropylmalate dehydrogenase: HXZ27_07755.
- L-Aspartate => L-Asparagine. ATP + L-Aspartate + L-Glutamine + H2O <=> AMP + Diphosphate + L-Asparagine + L-Glutamate (R00578, EC 6.3.5.4). Catalysed by asparagine synthase (glutamine-hydrolysing): HXZ27_05510, HXZ27_18440, asnB (HXZ27_21640), HXZ27_30680.
- L-Glutamate => L-Glutamine. ATP + L-Glutamate + Ammonia <=> ADP + Orthophosphate + L-Glutamine (R00253, EC 6.3.1.2). Catalysed by glutamine synthetase: HXZ27_08520, glnA (HXZ27_23345), glnA (HXZ27_23405).
- L-Glutamine => L-Glutamate. 2 L-Glutamate + NADP+ <=> L-Glutamine + 2-Oxoglutarate + NADPH + H+ (R00114, EC 1.4.1.13). Catalysed by glutamate synthase (NADPH) large chain: gltB (HXZ27_22400); glutamate synthase (NADPH) small chain: HXZ27_22395.
- L-Threonine <=> Glycine. L-Threonine <=> Glycine + Acetaldehyde (R00751, EC 4.1.2.48). Catalysed by threonine aldolase: HXZ27_22885.
- Glycine <=> L-Serine. 5,10-Methylenetetrahydrofolate + Glycine + H2O <=> Tetrahydrofolate + L-Serine (R00945, EC 2.1.2.1). Catalysed by glycine hydroxymethyltransferase: HXZ27_18290.
- L-Serine => Pyruvate. L-Serine <=> Pyruvate + Ammonia (R00220, EC 4.3.1.17, 4.3.1.19). Catalysed by L-serine dehydratase: HXZ27_02800; threonine dehydratase: HXZ27_01635, HXZ27_05550.
- (S)-1-Pyrroline-5-carboxylate => L-Proline. L-Proline + NAD+ <=> (S)-1-Pyrroline-5-carboxylate + NADH + H+ (R01248, EC 1.5.1.2). Catalysed by pyrroline-5-carboxylate reductase: proC.
- O-Phospho-L-serine => L-Cysteine. O-Phospho-L-serine + Hydrogen sulfide <=> L-Cysteine + Orthophosphate (R07274, EC 2.5.1.47). Catalysed by cysteine synthase: HXZ27_01755.
- L-Histidinol => L-Histidine. L-Histidinol + 2 NAD+ + H2O <=> L-Histidine + 2 NADH + 2 H+ (R01158, EC 1.1.1.23). Catalysed by histidinol dehydrogenase: hisD.
- L-Leucine <=> 4-Methyl-2-oxopentanoate. L-Leucine + 2-Oxoglutarate <=> 4-Methyl-2-oxopentanoate + L-Glutamate (R01090, EC 2.6.1.42). Catalysed by branched-chain amino acid aminotransferase: HXZ27_07760, HXZ27_30055.

This pathway is Biosynthesis of amino acids - Micromonospora carbonacea.
KEGG pathway mcab01230
Class: Pathway map

This map presents a modular architecture of the biosynthesis pathways of twenty amino acids, which may be viewed as consisting of the core part and its extensions. The core part is the KEGG module for conversion of three-carbon compounds from glyceraldehyde-3P to pyruvate, together with the pathways around serine and glycine. This KEGG module is the most conserved one in the KEGG MODULE database and is found in almost all the completely sequenced genomes. The extensions are the pathways containing the reaction modules RM001, RM033, RM032, and RM002 for biosynthesis of branched-chain amino acids (left) and basic amino acids (bottom), and the pathways for biosynthesis of histidine and aromatic amino acids (top right). It is interesting to note that the so-called essential amino acids that cannot be synthesized in human and other organisms generally appear in these extensions. Furthermore, the bottom extension of basic amino acids appears to be most divergent containing multiple pathways for lysine biosynthesis and multiple gene sets for arginine biosynthesis.

Modules complete in this genome
- Valine/isoleucine biosynthesis, pyruvate => valine / 2-oxobutanoate => isoleucine (M00019)
- Histidine biosynthesis, PRPP => histidine (M00026)
- Ornithine biosynthesis, glutamate => ornithine (M00028)
- Cysteine biosynthesis, homocysteine + serine => cysteine (M00338)
- Citrate cycle, first carbon oxidation, oxaloacetate => 2-oxoglutarate (M00010)
- Glycolysis, core module involving three-carbon compounds (M00002)
- PRPP biosynthesis, ribose-5P => PRPP (M00005)
- Pentose phosphate pathway, non-oxidative phase, fructose-6P => ribose-5P (M00007)
- Proline biosynthesis, glutamate => proline (M00015)
- Lysine biosynthesis, succinyl-DAP pathway, aspartate => lysine (M00016)
- Threonine biosynthesis, aspartate => homoserine => threonine (M00018)
- Isoleucine biosynthesis, threonine => 2-oxobutanoate => isoleucine (M00570)
- Leucine biosynthesis, 2-oxoisovalerate => 2-oxoisocaproate (M00432)
- Arginine biosynthesis, ornithine => arginine (M00844)
